peptidoglycan maturation (meso-diaminopimelate containing) in an organism or community that the file does not name
Subsystem of ecoli_k12 (kshitijtandon/fisabio-gapseq-workshop), a genome-scale metabolic model of an organism or community that the file does not name. It holds 10 reactions and 4 genes.

- H2O + two linked disacharide pentapeptide murein units (uncrosslinked, middle of chain) ⇌ D-Alanine + two linked disacharide pentapeptide and tetrapeptide murein units (uncrosslinked, middle of chain) in the cytosol. murein D,D-carboxypeptidase (murein5p5p) (periplasm) (EC 3.4.16.4), encoded by NP_414626.1 or NP_415168.1 or NP_417855.4.
- D-Alanine + two disacharide linked murein units, tetrapeptide corsslinked tetrapeptide (A2pm->D-ala) (middle of chain) → H2O + two disacharide linked murein units, pentapeptide crosslinked tetrapeptide (A2pm->D-ala) (middle of chain) in the cytosol. murein D,D-carboxypeptidase (murein5px4p) (periplasm) (EC 3.4.16.4), encoded by NP_414626.1 or NP_415168.1 or NP_417855.4.
- H2O + two disacharide linked murein units, pentapeptide crosslinked tetrapeptide (A2pm->D-ala) (middle of chain) ⇌ Ala-Ala + two disacharide linked murein units, tripeptide crosslinked tetrapeptide (A2pm->D-ala) (middle of chain) in the cytosol. murein L,D-carboxypeptidase (murein5px4p) (periplasm) (EC 3.4.17.13), encoded by NP_415710.1.
- H2O + two linked disacharide pentapeptide murein units (uncrosslinked, middle of chain) ⇌ Ala-Ala + two linked disacharide pentapeptide and tripeptide murein units (uncrosslinked, middle of chain) in the cytosol. murein L,D-carboxypeptidase (murein5p5p) (periplasm) (EC 3.4.17.13), encoded by NP_415710.1.
- H2O + two linked disacharide pentapeptide and tripeptide murein units (uncrosslinked, middle of chain) ⇌ D-Alanine + two linked disacharide tetrapeptide and tripeptide murein units (uncrosslinked, middle of chain) in the cytosol. murein D,D-carboxypeptidase (murein5p3p) (periplasm) (EC 3.4.16.4), encoded by NP_414626.1 or NP_415168.1 or NP_417855.4.
- D-Alanine + three disacharide linked murein units (tetrapeptide crosslinked tetrapeptide (A2pm->D-ala) & tetrapeptide corsslinked tetrapeptide (A2pm->D-ala)) (middle of chain) → H2O + three disacharide linked murein units (pentapeptide crosslinked tetrapeptide (A2pm->D-ala) tetrapeptide corsslinked tetrapeptide (A2pm->D-ala)) (middle of chain) in the cytosol. murein D,D-carboxypeptidase (murein5px4px4p) (periplasm) (EC 3.4.16.4), encoded by NP_414626.1 or NP_415168.1 or NP_417855.4.
- H2O + two linked disacharide pentapeptide and tetrapeptide murein units (uncrosslinked, middle of chain) ⇌ D-Alanine + two linked disacharide tetrapeptide murein units (uncrosslinked, middle of chain) in the cytosol. murein D,D-carboxypeptidase (murein5p4p) (periplasm) (EC 3.4.16.4), encoded by NP_414626.1 or NP_415168.1 or NP_417855.4.
- H2O + two linked disacharide tetrapeptide murein units (uncrosslinked, middle of chain) ⇌ D-Alanine + two linked disacharide tetrapeptide and tripeptide murein units (uncrosslinked, middle of chain) in the cytosol. murein L,D-carboxypeptidase (murein4p4p) (periplasm) (EC 3.4.17.13), encoded by NP_415710.1.
- H2O + two linked disacharide tetrapeptide and tripeptide murein units (uncrosslinked, middle of chain) ⇌ D-Alanine + two linked disacharide tripeptide murein units (uncrosslinked, middle of chain) in the cytosol. murein L,D-carboxypeptidase (murein4p3p) (periplasm) (EC 3.4.17.13), encoded by NP_415710.1.
- H2O + two disacharide linked murein units, pentapeptide corsslinked tripeptide (A2pm->A2pm) (middle of chain) → Ala-Ala + two disacharide linked murein units, tripeptide crosslinked tripeptide (A2pm->A2pm) (middle of chain) in the cytosol. murein L,D-carboxypeptidase (murein5px3p) (periplasm) (EC 3.4.17.13), encoded by NP_415710.1.